AGORA2 Helicobacter pylori Hp H 18: Pyrimidine synthesis
Organism: Helicobacter pylori Hp H 18
9 reactions and 18 genes.
Reactions are grouped by the subsystem they have in other AGORA2 strains.

reaction | equation | compartment | EC | gene rule | PMID
CBPS: Carbamoyl-Phosphate Synthase (Glutamine-Hydrolysing) | 2 ATP + L-glutamine + Water + Bicarbonate -> 2 ADP + Carbamoyl phosphate + L-glutamate + 2 proton + hydrogenphosphate | cytoplasm | 6.3.5.5 | (AYS30_RS07070 or AYS30_RS06775) and AYS30_RS05505 | -
ASPCT: aspartate carbamoyltransferase | L-aspartate + Carbamoyl phosphate -> N-Carbamoyl-L-aspartate + proton + hydrogenphosphate | cytoplasm | 2.1.3.2 | WP_001124630.1 or AYS30_RS02315 | -
DHORTS: Dihydroorotase | (S)-dihydroorotate + Water <-> N-Carbamoyl-L-aspartate + proton | cytoplasm | 3.5.2.3 | WP_000924874.1 or AYS30_RS03305 or AYS30_RS01855 or WP_000406674.1 | -
CTPS2: CTP Synthase (Glutamine) | ATP + L-glutamine + Water + UTP -> ADP + CTP + L-glutamate + 2 proton + hydrogenphosphate | cytoplasm | 6.3.4.2 | AYS30_RS02230 | -
DHORD2: dihydoorotic acid dehydrogenase (quinone8) | (S)-dihydroorotate + Ubiquinone-8 -> Orotate + Ubiquinol-8 | cytoplasm | 1.3.5.2 | AYS30_RS02675 | -
OROTPT: Orotidine-5-phosphate pyrophosphate phosphoribosyltransferase | Orotate + 5-Phospho-alpha-D-ribose 1-diphosphate -> Orotidine 5-phosphate + Diphosphate | cytoplasm | 2.4.2.10 | WP_000351621.1 or AYS30_RS07175 | -
OMPDC: Orotidine-5-Phosphate Decarboxylase | proton + Orotidine 5-phosphate -> Carbon dioxide + UMP | cytoplasm | 4.1.1.23 | WP_001175278.1 or AYS30_RS00555 | -
DHORD5: dihydroorotic acid (menaquinone-8) | (S)-dihydroorotate + Menaquinone 8 -> Menaquinol 8 + Orotate | cytoplasm | 1.3.5.2 | AYS30_RS02675 | -
YUMPS: yUMP synthetase | alpha-D-Ribose 5-phosphate + uracil <-> Water + Pseudouridine 5-phosphate | cytoplasm | 4.2.1.70 | (AYS30_RS03570 and unknown genes and AYS30_RS04665 and AYS30_RS07895 and unknown genes | -